# Biosynthesis of secondary metabolites - Brenneria rubrifaciens (part 3 of 3)
KEGG pathway brb01110
Organism: Brenneria rubrifaciens (Prokaryotes > Bacteria > Enterobacteria > Brenneria)
The steps and any description are KEGG's general ones. This genome's genes are matched to them by orthology.

Further reactions
  ADP <=> ATP. ATP + NDP <=> ADP + Nucleoside triphosphate (R00331, EC 2.7.4.6). Catalysed by nucleoside-diphosphate kinase: EH207_12845.
  L-Glutamate 5-semialdehyde <=> L-Glutamyl 5-phosphate. L-Glutamate 5-semialdehyde + Orthophosphate + NADP+ <=> L-Glutamyl 5-phosphate + NADPH + H+ (R03313, EC 1.2.1.41). Catalysed by glutamate-5-semialdehyde dehydrogenase: proA (EH207_04320).
  N-Acetyl-L-glutamate 5-semialdehyde <=> N-Acetyl-L-glutamate 5-phosphate. N-Acetyl-L-glutamate 5-semialdehyde + Orthophosphate + NADP+ <=> N-Acetyl-L-glutamate 5-phosphate + NADPH + H+ (R03443, EC 1.2.1.38). Catalysed by N-acetyl-gamma-glutamyl-phosphate reductase: EH207_15230.
  L-Ornithine <=> Putrescine. L-Ornithine <=> Putrescine + CO2 (R00670, EC 4.1.1.17). Catalysed by ornithine decarboxylase: EH207_03500.
  S-Adenosylmethioninamine + Putrescine <=> Spermidine. S-Adenosylmethioninamine + Putrescine <=> 5'-Methylthioadenosine + Spermidine (R01920, EC 2.5.1.16). Catalysed by spermidine synthase: EH207_12125, EH207_13360.
  sn-Glycerol 3-phosphate <=> Glycerone phosphate. sn-Glycerol 3-phosphate + NAD+ <=> Glycerone phosphate + NADH + H+ (R00842, EC 1.1.1.94). Catalysed by glycerol-3-phosphate dehydrogenase (NAD(P)+): EH207_15300.
  sn-Glycerol 3-phosphate <=> Glycerone phosphate. sn-Glycerol 3-phosphate + NADP+ <=> Glycerone phosphate + NADPH + H+ (R00844, EC 1.1.1.94). Catalysed by glycerol-3-phosphate dehydrogenase (NAD(P)+): EH207_15300.
  sn-Glycerol 3-phosphate <=> Glycerone phosphate. sn-Glycerol 3-phosphate + FAD <=> Glycerone phosphate + FADH2 (R00848, EC 1.1.5.3). Catalysed by glycerol-3-phosphate dehydrogenase: EH207_15890.
  sn-Glycerol 3-phosphate <=> 1-Acyl-sn-glycerol 3-phosphate. sn-Glycerol 3-phosphate + Acyl-CoA <=> 1-Acyl-sn-glycerol 3-phosphate + CoA (R00851, EC 2.3.1.15). Catalysed by glycerol-3-phosphate O-acyltransferase: plsB (EH207_02120).
  sn-Glycerol 3-phosphate <=> 1-Acyl-sn-glycerol 3-phosphate. Acyl phosphate + sn-Glycerol 3-phosphate <=> 1-Acyl-sn-glycerol 3-phosphate + Orthophosphate (R12241, EC 2.3.1.275). Catalysed by acyl phosphate:glycerol-3-phosphate acyltransferase: plsY (EH207_13655).
  D-Ribulose 5-phosphate <=> D-Xylulose 5-phosphate (R01529, EC 5.1.3.1). Catalysed by ribulose-phosphate 3-epimerase: EH207_00475, rpe (EH207_17935).
  2-Polyprenyl-6-methoxyphenol <=> 2-Polyprenyl-6-methoxy-1,4-benzoquinone. 2-Polyprenyl-6-methoxyphenol + Oxygen <=> 2-Polyprenyl-6-methoxy-1,4-benzoquinone + H2O (R08773, EC 1.14.13.-). Catalysed by 2-octaprenyl-6-methoxyphenol hydroxylase: EH207_01695.
  2-Polyprenyl-6-methoxy-1,4-benzoquinone <=> 2-Polyprenyl-3-methyl-6-methoxy-1,4-benzoquinone. 2-Polyprenyl-6-methoxy-1,4-benzoquinone + S-Adenosyl-L-methionine <=> 2-Polyprenyl-3-methyl-6-methoxy-1,4-benzoquinone + S-Adenosyl-L-homocysteine (R08774). Catalysed by demethylmenaquinone methyltransferase / 2-methoxy-6-polyprenyl-1,4-benzoquinol methylase: ubiE.
  2-Polyprenyl-3-methyl-6-methoxy-1,4-benzoquinone <=> 2-Polyprenyl-3-methyl-5-hydroxy-6-methoxy-1,4-benzoquinone. 2-Polyprenyl-3-methyl-6-methoxy-1,4-benzoquinone + Reduced acceptor + Oxygen <=> 2-Polyprenyl-3-methyl-5-hydroxy-6-methoxy-1,4-benzoquinone + Acceptor + H2O (R08775, EC 1.14.13.-). Catalysed by 3-demethoxyubiquinol 3-hydroxylase: EH207_05380.
  D-Fructose 6-phosphate <=> D-Fructose 1,6-bisphosphate. ATP + D-Fructose 6-phosphate <=> ADP + D-Fructose 1,6-bisphosphate (R00756, EC 2.7.1.11). Catalysed by 6-phosphofructokinase 1: pfkA (EH207_16765).
  D-Fructose 1,6-bisphosphate <=> Glycerone phosphate + D-Glyceraldehyde 3-phosphate (R01068, EC 4.1.2.13). Catalysed by fructose-bisphosphate aldolase, class II: EH207_01315, EH207_01320, EH207_14650.
  D-Glyceraldehyde 3-phosphate <=> Glycerone phosphate (R01015, EC 5.3.1.1). Catalysed by triosephosphate isomerase (TIM): EH207_16740.
  D-Glyceraldehyde 3-phosphate <=> 3-Phospho-D-glyceroyl phosphate. D-Glyceraldehyde 3-phosphate + Orthophosphate + NAD+ <=> 3-Phospho-D-glyceroyl phosphate + NADH + H+ (R01061, EC 1.2.1.12). Catalysed by glyceraldehyde 3-phosphate dehydrogenase (phosphorylating): EH207_09205.
  D-Glyceraldehyde 3-phosphate + D-Fructose 6-phosphate <=> D-Erythrose 4-phosphate + D-Xylulose 5-phosphate. D-Fructose 6-phosphate + D-Glyceraldehyde 3-phosphate <=> D-Erythrose 4-phosphate + D-Xylulose 5-phosphate (R01067, EC 2.2.1.1). Catalysed by transketolase: tkt (EH207_14665).
  D-Glyceraldehyde 3-phosphate + Sedoheptulose 7-phosphate <=> D-Xylulose 5-phosphate + D-Ribose 5-phosphate. Sedoheptulose 7-phosphate + D-Glyceraldehyde 3-phosphate <=> D-Ribose 5-phosphate + D-Xylulose 5-phosphate (R01641, EC 2.2.1.1). Catalysed by transketolase: tkt.
  D-Ribose 5-phosphate <=> 5-Phospho-alpha-D-ribose 1-diphosphate. ATP + D-Ribose 5-phosphate <=> AMP + 5-Phospho-alpha-D-ribose 1-diphosphate (R01049, EC 2.7.6.1). Catalysed by ribose-phosphate pyrophosphokinase: EH207_08695.
  D-Ribose 5-phosphate <=> D-Ribulose 5-phosphate (R01056, EC 5.3.1.6). Catalysed by ribose 5-phosphate isomerase A: rpiA (EH207_14620); ribose 5-phosphate isomerase B: rpiB (EH207_17930).
  D-Glyceraldehyde 3-phosphate + Sedoheptulose 7-phosphate <=> D-Erythrose 4-phosphate + D-Fructose 6-phosphate. Sedoheptulose 7-phosphate + D-Glyceraldehyde 3-phosphate <=> D-Erythrose 4-phosphate + D-Fructose 6-phosphate (R08575, EC 2.2.1.2). Catalysed by transaldolase: tal (EH207_03165), tal (EH207_14545).
  D-Fructose 6-phosphate <=> D-Fructose 1,6-bisphosphate. D-Fructose 1,6-bisphosphate + H2O <=> D-Fructose 6-phosphate + Orthophosphate (R00762, EC 3.1.3.11). Catalysed by fructose-1,6-bisphosphatase II: glpX (EH207_16715); fructose-1,6-bisphosphatase I: EH207_14725.
  2-Oxoadipate <=> Glutaryl-CoA. 2-Oxoadipate + CoA + NAD+ <=> Glutaryl-CoA + CO2 + NADH + H+ (R01933, EC 1.2.1.-). Catalysed by dihydrolipoyl dehydrogenase: lpdA; 2-oxoglutarate dehydrogenase E2 component (dihydrolipoamide succinyltransferase): odhB.
  Indole <=> L-Tryptophan. L-Serine + Indole <=> L-Tryptophan + H2O (R00674, EC 4.2.1.20). Catalysed by tryptophan synthase alpha chain: EH207_09030; tryptophan synthase beta chain: trpB.
  S-Adenosyl-L-methionine <=> S-Adenosylmethioninamine. S-Adenosyl-L-methionine + H+ <=> S-Adenosylmethioninamine + CO2 (R00178, EC 4.1.1.50). Catalysed by S-adenosylmethionine decarboxylase: speD (EH207_12130), EH207_13365.
  Urea-1-carboxylate <=> CO2. Urea-1-carboxylate + H2O <=> 2 CO2 + 2 Ammonia (R00005, EC 3.5.1.54). Catalysed by allophanate hydrolase: atzF (EH207_01615).
  L-Arginine <=> Agmatine. L-Arginine <=> Agmatine + CO2 (R00566, EC 4.1.1.19). Catalysed by arginine decarboxylase: EH207_14680.
  Agmatine <=> N-Carbamoylputrescine. Agmatine + H2O <=> N-Carbamoylputrescine + Ammonia (R01416, EC 3.5.3.12). Catalysed by agmatine deiminase: aguA (EH207_16745).
  Prephenate <=> 3-(4-Hydroxyphenyl)pyruvate. Prephenate + NAD+ <=> 3-(4-Hydroxyphenyl)pyruvate + CO2 + NADH + H+ (R01728, EC 1.3.1.12). Catalysed by chorismate mutase / prephenate dehydrogenase: EH207_04030.
  Isocitrate <=> Oxalosuccinate. Isocitrate + NADP+ <=> Oxalosuccinate + NADPH + H+ (R01899, EC 1.1.1.42). Catalysed by isocitrate dehydrogenase: EH207_09555.
  Oxalosuccinate <=> 2-Oxoglutarate. Oxalosuccinate <=> 2-Oxoglutarate + CO2 (R00268, EC 1.1.1.42). Catalysed by isocitrate dehydrogenase: EH207_09555.
  (S)-Malate <=> Oxaloacetate. (S)-Malate + Quinone <=> Oxaloacetate + Hydroquinone (R00361, EC 1.1.5.4). Catalysed by malate dehydrogenase (quinone): mqo (EH207_12055).
  (S)-Malate <=> Fumarate. (S)-Malate <=> Fumarate + H2O (R01082, EC 4.2.1.2). Catalysed by fumarate hydratase, class I: EH207_03265; fumarate hydratase, class II: fumC (EH207_08865).
  D-Glucose 1-phosphate <=> alpha-D-Glucose 6-phosphate (R00959, EC 5.4.2.2). Catalysed by phosphoglucomutase: EH207_05480.
  alpha-D-Glucose 6-phosphate <=> beta-D-Glucose 6-phosphate (R02739, EC 5.1.3.15, 5.3.1.9). Catalysed by glucose-6-phosphate 1-epimerase: EH207_09210; glucose-6-phosphate isomerase: EH207_15070.
  beta-D-Glucose 6-phosphate <=> D-Glucono-1,5-lactone 6-phosphate. beta-D-Glucose 6-phosphate + NADP+ <=> D-Glucono-1,5-lactone 6-phosphate + NADPH + H+ (R02736, EC 1.1.1.363, 1.1.1.49). Catalysed by glucose-6-phosphate 1-dehydrogenase: zwf (EH207_09700).
  D-Glucono-1,5-lactone 6-phosphate <=> 6-Phospho-D-gluconate. D-Glucono-1,5-lactone 6-phosphate + H2O <=> 6-Phospho-D-gluconate (R02035, EC 3.1.1.31). Catalysed by 6-phosphogluconolactonase: EH207_05770.
  6-Phospho-D-gluconate <=> D-Ribulose 5-phosphate. 6-Phospho-D-gluconate + NADP+ <=> D-Ribulose 5-phosphate + CO2 + NADPH + H+ (R01528, EC 1.1.1.44). Catalysed by 6-phosphogluconate dehydrogenase: gndA (EH207_05915).
  6-Phospho-D-gluconate <=> D-Ribulose 5-phosphate. 6-Phospho-D-gluconate + NAD+ <=> D-Ribulose 5-phosphate + CO2 + NADH + H+ (R10221, EC 1.1.1.343). Catalysed by 6-phosphogluconate dehydrogenase: gndA.
  beta-D-Glucose 6-phosphate <=> D-Glucono-1,5-lactone 6-phosphate. beta-D-Glucose 6-phosphate + NAD+ <=> D-Glucono-1,5-lactone 6-phosphate + NADH + H+ (R10907, EC 1.1.1.363). Catalysed by glucose-6-phosphate 1-dehydrogenase: zwf.
  alpha-D-Glucose 6-phosphate <=> beta-D-Fructose 6-phosphate (R02740, EC 5.3.1.9). Catalysed by glucose-6-phosphate isomerase: EH207_15070.
  alpha-D-Glucose 6-phosphate <=> D-Fructose 6-phosphate (R13199, EC 5.3.1.9). Catalysed by glucose-6-phosphate isomerase: EH207_15070.
  D-Glucose 1-phosphate <=> D-Glucose 6-phosphate (R08639, EC 5.4.2.2). Catalysed by phosphoglucomutase: EH207_05480.
  D-Gluconic acid <=> 6-Phospho-D-gluconate. ATP + D-Gluconic acid <=> ADP + 6-Phospho-D-gluconate (R01737, EC 2.7.1.12). Catalysed by gluconokinase: EH207_02880.
  D-Glucose 6-phosphate <=> D-Fructose 6-phosphate (R00771, EC 5.3.1.9). Catalysed by glucose-6-phosphate isomerase: EH207_15070.
  1D-myo-Inositol 3-phosphate <=> myo-Inositol. 1D-myo-Inositol 3-phosphate + H2O <=> myo-Inositol + Orthophosphate (R01187, EC 3.1.3.25). Catalysed by myo-inositol-1(or 4)-monophosphatase: EH207_12895.
  myo-Inositol <=> 2,4,6/3,5-Pentahydroxycyclohexanone. myo-Inositol + NAD+ <=> 2,4,6/3,5-Pentahydroxycyclohexanone + NADH + H+ (R01183, EC 1.1.1.18). Catalysed by myo-inositol 2-dehydrogenase / D-chiro-inositol 1-dehydrogenase: iolG1 (EH207_11645).
  Starch <=> D-Glucose 1-phosphate. Starch + Orthophosphate <=> Amylose + D-Glucose 1-phosphate (R02111, EC 2.4.1.1). Catalysed by glycogen phosphorylase: EH207_00305, EH207_15910; 4-alpha-glucanotransferase: EH207_00310.
  alpha,alpha-Trehalose <=> D-Glucose. alpha,alpha-Trehalose + H2O <=> 2 D-Glucose (R00010, EC 3.2.1.28). Catalysed by alpha,alpha-trehalase: treF (EH207_07835).
  L-Homoserine <=> O-Succinyl-L-homoserine. Succinyl-CoA + L-Homoserine <=> CoA + O-Succinyl-L-homoserine (R01777, EC 2.3.1.46). Catalysed by homoserine O-acetyltransferase/O-succinyltransferase: EH207_01490; homoserine O-succinyltransferase/O-acetyltransferase: EH207_15105.
  O-Succinyl-L-homoserine <=> Succinate + L-Cystathionine. O-Succinyl-L-homoserine + L-Cysteine <=> L-Cystathionine + Succinate (R03260, EC 2.5.1.48). Catalysed by cystathionine gamma-synthase: EH207_16650.
  Succinate <=> Fumarate. Succinate + NAD+ <=> Fumarate + NADH + H+ (R00402, EC 1.3.1.6). Catalysed by fumarate reductase (NADH): EH207_08070.
  Succinate <=> Succinyl-CoA. ATP + Succinate + CoA <=> ADP + Orthophosphate + Succinyl-CoA (R00405, EC 6.2.1.5). Catalysed by succinyl-CoA synthetase alpha subunit: sucD (EH207_05595); succinyl-CoA synthetase beta subunit: EH207_05590.
  Succinate <=> Fumarate. Quinone + Succinate <=> Hydroquinone + Fumarate (R02164, EC 1.3.5.1). Catalysed by succinate dehydrogenase flavoprotein subunit: EH207_05570; succinate dehydrogenase iron-sulfur subunit: EH207_05575; succinate dehydrogenase cytochrome b subunit: EH207_05560; succinate dehydrogenase membrane anchor subunit: EH207_05565; succinate dehydrogenase flavoprotein subunit: EH207_15030; succinate dehydrogenase iron-sulfur subunit: EH207_15035; succinate dehydrogenase subunit C: frdC (EH207_15040); succinate dehydrogenase subunit D: frdD (EH207_15045).
  L-Threonine <=> 2-Oxobutanoate. L-Threonine <=> 2-Oxobutanoate + Ammonia (R00996, EC 4.3.1.19). Catalysed by threonine dehydratase: ilvA.
  Fe-coproporphyrin III <=> Coproporphyrin III. Fe-coproporphyrin III + 2 H+ <=> Coproporphyrin III + Fe2+ (R11329, EC 4.99.1.9). Catalysed by protoporphyrin/coproporphyrin ferrochelatase: EH207_04895.
  Aminofructose 6-phosphate <=> Iminoerythrose 4-phosphate. Aminofructose 6-phosphate + D-Ribose 5-phosphate <=> Iminoerythrose 4-phosphate + Sedoheptulose 7-phosphate (R06590, EC 2.2.1.1). Catalysed by transketolase: tkt.
  AMP <=> ADP. ATP + AMP <=> 2 ADP (R00127, EC 2.7.4.3). Catalysed by adenylate kinase: EH207_04890.
  IMP <=> 1-(5'-Phosphoribosyl)-5-formamido-4-imidazolecarboxamide. IMP + H2O <=> 1-(5'-Phosphoribosyl)-5-formamido-4-imidazolecarboxamide (R01127, EC 3.5.4.10). Catalysed by phosphoribosylaminoimidazolecarboxamide formyltransferase / IMP cyclohydrolase: purH (EH207_16390).
  IMP <=> Xanthosine 5'-phosphate. IMP + NAD+ + H2O <=> Xanthosine 5'-phosphate + NADH + H+ (R01130, EC 1.1.1.205). Catalysed by IMP dehydrogenase: guaB (EH207_12770).
  Xanthosine 5'-phosphate <=> Xanthine. Xanthosine 5'-phosphate + Diphosphate <=> Xanthine + 5-Phospho-alpha-D-ribose 1-diphosphate (R02142, EC 2.4.2.22, 2.4.2.8). Catalysed by hypoxanthine phosphoribosyltransferase: hpt (EH207_13340); xanthine phosphoribosyltransferase: EH207_04300.
  Xanthosine 5'-phosphate <=> Xanthosine. Xanthosine 5'-phosphate + H2O <=> Xanthosine + Orthophosphate (R02719, EC 3.1.3.5). Catalysed by 5'-nucleotidase / UDP-sugar diphosphatase: EH207_04905.
  Xanthosine <=> Xanthine. Xanthosine + Orthophosphate <=> Xanthine + alpha-D-Ribose 1-phosphate (R02297, EC 2.4.2.1). Catalysed by purine-nucleoside phosphorylase: deoD (EH207_02525); purine/pyrimidine-nucleoside phosphorylase: EH207_04480.
  L-Asparagine <=> L-Aspartate. L-Asparagine + H2O <=> L-Aspartate + Ammonia (R00485, EC 3.5.1.1). Catalysed by L-asparaginase: EH207_09185; L-asparaginase / beta-aspartyl-peptidase: EH207_15455.
  Sulfate <=> Adenylyl sulfate. ATP + Sulfate <=> Diphosphate + Adenylyl sulfate (R00529, EC 2.7.7.4). Catalysed by sulfate adenylyltransferase subunit 1: cysN (EH207_13510); sulfate adenylyltransferase subunit 2: cysD (EH207_13515).
  L-Asparagine <=> L-Aspartate. ATP + L-Aspartate + L-Glutamine + H2O <=> AMP + Diphosphate + L-Asparagine + L-Glutamate (R00578, EC 6.3.5.4). Catalysed by asparagine synthase (glutamine-hydrolysing): asnB (EH207_03440), EH207_05420.
  N-Acetylornithine <=> L-Ornithine. N-Acetylornithine + H2O <=> Acetate + L-Ornithine (R00669, EC 3.5.1.16). Catalysed by acetylornithine deacetylase: EH207_15235.
  Ethanol <=> Acetaldehyde. Ethanol + NADP+ <=> Acetaldehyde + NADPH + H+ (R00746, EC 1.1.1.2). Catalysed by alcohol dehydrogenase (NADP+): EH207_06460.
  Ethanol <=> Acetaldehyde. Ethanol + NAD+ <=> Acetaldehyde + NADH + H+ (R00754, EC 1.1.1.1). Catalysed by S-(hydroxymethyl)glutathione dehydrogenase / alcohol dehydrogenase: EH207_10445; acetaldehyde dehydrogenase / alcohol dehydrogenase: EH207_09115.
  5-Phosphoribosylamine <=> 5-Phospho-alpha-D-ribose 1-diphosphate. 5-Phosphoribosylamine + Diphosphate + L-Glutamate <=> L-Glutamine + 5-Phospho-alpha-D-ribose 1-diphosphate + H2O (R01072, EC 2.4.2.14). Catalysed by amidophosphoribosyltransferase: EH207_11925.
  L-Leucine <=> 4-Methyl-2-oxopentanoate. L-Leucine + 2-Oxoglutarate <=> 4-Methyl-2-oxopentanoate + L-Glutamate (R01090, EC 2.6.1.42). Catalysed by branched-chain amino acid aminotransferase: EH207_16250.
  Phenyllactate <=> Phenylpyruvate. Phenyllactate + NAD+ <=> Phenylpyruvate + NADH + H+ (R01370, EC 1.1.1.237). Catalysed by hydroxycarboxylate dehydrogenase B: EH207_11335.
  Phenyllactate <=> Phenylpyruvate. Phenyllactate + NADP+ <=> Phenylpyruvate + NADPH + H+ (R01371, EC 1.1.1.237). Catalysed by hydroxycarboxylate dehydrogenase B: EH207_11335.
  alpha-D-Glucose <=> beta-D-Glucose (R01602, EC 5.1.3.3). Catalysed by aldose 1-epimerase: galM (EH207_05720).
  Apo-[acyl-carrier protein] <=> Acyl-carrier protein. CoA + Apo-[acyl-carrier protein] <=> Adenosine 3',5'-bisphosphate + Acyl-carrier protein (R01625, EC 2.7.8.7). Catalysed by holo-[acyl-carrier protein] synthase: EH207_13030; enterobactin synthetase component D / holo-[acyl-carrier protein] synthase: EH207_01785.
  (S)-3-Hydroxybutanoyl-CoA <=> Acetoacetyl-CoA. (S)-3-Hydroxybutanoyl-CoA + NAD+ <=> Acetoacetyl-CoA + NADH + H+ (R01975, EC 1.1.1.35). Catalysed by 3-hydroxyacyl-CoA dehydrogenase / enoyl-CoA hydratase / 3-hydroxybutyryl-CoA epimerase: fadJ (EH207_12035); 3-hydroxyacyl-CoA dehydrogenase / enoyl-CoA hydratase / 3-hydroxybutyryl-CoA epimerase / enoyl-CoA isomerase: fadB (EH207_15150).
  N-Acetylornithine <=> N-Acetyl-L-glutamate 5-semialdehyde. N-Acetylornithine + 2-Oxoglutarate <=> N-Acetyl-L-glutamate 5-semialdehyde + L-Glutamate (R02283, EC 2.6.1.11). Catalysed by acetylornithine/N-succinyldiaminopimelate aminotransferase: EH207_00520.
  Prunasin <=> Mandelonitrile. Prunasin + H2O <=> Mandelonitrile + D-Glucose (R02558, EC 3.2.1.21). Catalysed by beta-glucosidase: bglX.
  (R,R)-Butane-2,3-diol <=> (R)-Acetoin. (R,R)-Butane-2,3-diol + NAD+ <=> (R)-Acetoin + NADH + H+ (R02946, EC 1.1.1.4). Catalysed by meso-butanediol dehydrogenase / (S,S)-butanediol dehydrogenase / diacetyl reductase: EH207_08655.
  Prunasin <=> Amygdalin. Prunasin + D-Glucose <=> Amygdalin + H2O (R02985, EC 3.2.1.21). Catalysed by beta-glucosidase: bglX.
  (S)-3-Hydroxybutanoyl-CoA <=> Crotonoyl-CoA. (S)-3-Hydroxybutanoyl-CoA <=> Crotonoyl-CoA + H2O (R03026, EC 4.2.1.17). Catalysed by 3-hydroxyacyl-CoA dehydrogenase / enoyl-CoA hydratase / 3-hydroxybutyryl-CoA epimerase: fadJ; 3-hydroxyacyl-CoA dehydrogenase / enoyl-CoA hydratase / 3-hydroxybutyryl-CoA epimerase / enoyl-CoA isomerase: fadB.
  (R)-3-(4-Hydroxyphenyl)lactate <=> 3-(4-Hydroxyphenyl)pyruvate. (R)-3-(4-Hydroxyphenyl)lactate + NAD+ <=> 3-(4-Hydroxyphenyl)pyruvate + NADH + H+ (R03337, EC 1.1.1.237). Catalysed by hydroxycarboxylate dehydrogenase B: EH207_11335.
  (R)-3-(4-Hydroxyphenyl)lactate <=> 3-(4-Hydroxyphenyl)pyruvate. (R)-3-(4-Hydroxyphenyl)lactate + NADP+ <=> 3-(4-Hydroxyphenyl)pyruvate + NADPH + H+ (R03339, EC 1.1.1.237). Catalysed by hydroxycarboxylate dehydrogenase B: EH207_11335.
  (S,S)-Butane-2,3-diol <=> (S)-Acetoin. (S,S)-Butane-2,3-diol + NAD+ <=> (S)-Acetoin + NADH + H+ (R03707, EC 1.1.1.76). Catalysed by meso-butanediol dehydrogenase / (S,S)-butanediol dehydrogenase / diacetyl reductase: EH207_08655.
  5-Phosphoribosylamine <=> 5'-Phosphoribosylglycinamide. ATP + 5-Phosphoribosylamine + Glycine <=> ADP + Orthophosphate + 5'-Phosphoribosylglycinamide (R04144, EC 6.3.4.13). Catalysed by phosphoribosylamine---glycine ligase: purD (EH207_16395).
  5'-Phosphoribosylglycinamide <=> 5'-Phosphoribosyl-N-formylglycinamide. 10-Formyltetrahydrofolate + 5'-Phosphoribosylglycinamide <=> Tetrahydrofolate + 5'-Phosphoribosyl-N-formylglycinamide (R04325, EC 2.1.2.2). Catalysed by phosphoribosylglycinamide formyltransferase 1: EH207_05135.
  5'-Phosphoribosyl-N-formylglycinamide <=> 2-(Formamido)-N1-(5'-phosphoribosyl)acetamidine. ATP + 5'-Phosphoribosyl-N-formylglycinamide + L-Glutamine + H2O <=> ADP + Orthophosphate + 2-(Formamido)-N1-(5'-phosphoribosyl)acetamidine + L-Glutamate (R04463, EC 6.3.5.3). Catalysed by phosphoribosylformylglycinamidine synthase: EH207_12955.
  2-(Formamido)-N1-(5'-phosphoribosyl)acetamidine <=> Aminoimidazole ribotide. ATP + 2-(Formamido)-N1-(5'-phosphoribosyl)acetamidine <=> ADP + Orthophosphate + Aminoimidazole ribotide (R04208, EC 6.3.3.1). Catalysed by phosphoribosylformylglycinamidine cyclo-ligase: EH207_05140.
  Aminoimidazole ribotide <=> 5-Carboxyamino-1-(5-phospho-D-ribosyl)imidazole. ATP + Aminoimidazole ribotide + HCO3- <=> ADP + Orthophosphate + 5-Carboxyamino-1-(5-phospho-D-ribosyl)imidazole (R07404, EC 6.3.4.18). Catalysed by 5-(carboxyamino)imidazole ribonucleotide synthase: EH207_12350.
  5-Carboxyamino-1-(5-phospho-D-ribosyl)imidazole <=> 1-(5-Phospho-D-ribosyl)-5-amino-4-imidazolecarboxylate (R07405, EC 5.4.99.18). Catalysed by 5-(carboxyamino)imidazole ribonucleotide mutase: purE (EH207_12345).
  1-(5-Phospho-D-ribosyl)-5-amino-4-imidazolecarboxylate <=> 1-(5'-Phosphoribosyl)-5-amino-4-(N-succinocarboxamide)-imidazole. ATP + 1-(5-Phospho-D-ribosyl)-5-amino-4-imidazolecarboxylate + L-Aspartate <=> ADP + Orthophosphate + 1-(5'-Phosphoribosyl)-5-amino-4-(N-succinocarboxamide)-imidazole (R04591, EC 6.3.2.6). Catalysed by phosphoribosylaminoimidazole-succinocarboxamide synthase: EH207_05190.
  1-(5'-Phosphoribosyl)-5-amino-4-(N-succinocarboxamide)-imidazole <=> 1-(5'-Phosphoribosyl)-5-amino-4-imidazolecarboxamide. 1-(5'-Phosphoribosyl)-5-amino-4-(N-succinocarboxamide)-imidazole <=> Fumarate + 1-(5'-Phosphoribosyl)-5-amino-4-imidazolecarboxamide (R04559, EC 4.3.2.2). Catalysed by adenylosuccinate lyase: EH207_09580.
  1-(5'-Phosphoribosyl)-5-amino-4-imidazolecarboxamide <=> 1-(5'-Phosphoribosyl)-5-formamido-4-imidazolecarboxamide. 10-Formyltetrahydrofolate + 1-(5'-Phosphoribosyl)-5-amino-4-imidazolecarboxamide <=> Tetrahydrofolate + 1-(5'-Phosphoribosyl)-5-formamido-4-imidazolecarboxamide (R04560, EC 2.1.2.3). Catalysed by phosphoribosylaminoimidazolecarboxamide formyltransferase / IMP cyclohydrolase: purH.
  5'-Phosphoribosylglycinamide <=> 5'-Phosphoribosyl-N-formylglycinamide. Formate + ATP + 5'-Phosphoribosylglycinamide <=> ADP + Orthophosphate + 5'-Phosphoribosyl-N-formylglycinamide (R06974, EC 6.3.1.21). Catalysed by phosphoribosylglycinamide formyltransferase 2: EH207_09690.
  (2S,3S)-3-Hydroxy-2-methylbutanoyl-CoA <=> 2-Methylacetoacetyl-CoA. (2S,3S)-3-Hydroxy-2-methylbutanoyl-CoA + NAD+ <=> 2-Methylacetoacetyl-CoA + NADH + H+ (R04203, EC 1.1.1.35). Catalysed by 3-hydroxyacyl-CoA dehydrogenase / enoyl-CoA hydratase / 3-hydroxybutyryl-CoA epimerase: fadJ; 3-hydroxyacyl-CoA dehydrogenase / enoyl-CoA hydratase / 3-hydroxybutyryl-CoA epimerase / enoyl-CoA isomerase: fadB.
  (2S,3S)-3-Hydroxy-2-methylbutanoyl-CoA <=> 2-Methylbut-2-enoyl-CoA. (2S,3S)-3-Hydroxy-2-methylbutanoyl-CoA <=> 2-Methylbut-2-enoyl-CoA + H2O (R04204, EC 4.2.1.17). Catalysed by 3-hydroxyacyl-CoA dehydrogenase / enoyl-CoA hydratase / 3-hydroxybutyryl-CoA epimerase: fadJ; 3-hydroxyacyl-CoA dehydrogenase / enoyl-CoA hydratase / 3-hydroxybutyryl-CoA epimerase / enoyl-CoA isomerase: fadB.
  2-Octaprenyl-6-methoxy-1,4-benzoquinone <=> 2-Octaprenyl-3-methyl-6-methoxy-1,4-benzoquinone. 2-Octaprenyl-6-methoxy-1,4-benzoquinone + S-Adenosyl-L-methionine <=> 2-Octaprenyl-3-methyl-6-methoxy-1,4-benzoquinone + S-Adenosyl-L-homocysteine (R04990). Catalysed by demethylmenaquinone methyltransferase / 2-methoxy-6-polyprenyl-1,4-benzoquinol methylase: ubiE.
  2-Octaprenyl-3-methyl-5-hydroxy-6-methoxy-1,4-benzoquinone <=> Ubiquinone-8. 2-Octaprenyl-3-methyl-5-hydroxy-6-methoxy-1,4-benzoquinone + S-Adenosyl-L-methionine <=> Ubiquinone-8 + S-Adenosyl-L-homocysteine (R05614, EC 2.1.1.64). Catalysed by 2-polyprenyl-6-hydroxyphenyl methylase / 3-demethylubiquinone-9 3-methyltransferase: ubiG.
  meso-2,3-Butanediol <=> (R)-Acetoin. meso-2,3-Butanediol + NAD+ <=> (R)-Acetoin + NADH + H+ (R10505, EC 1.1.1.-). Catalysed by meso-butanediol dehydrogenase / (S,S)-butanediol dehydrogenase / diacetyl reductase: EH207_08655.
  UDP-glucose <=> D-Glucose 1-phosphate. UTP + D-Glucose 1-phosphate <=> Diphosphate + UDP-glucose (R00289, EC 2.7.7.9). Catalysed by UTP--glucose-1-phosphate uridylyltransferase: EH207_05910, galU (EH207_09130).
  D-Fructose <=> D-Fructose 6-phosphate. ATP + D-Fructose <=> ADP + D-Fructose 6-phosphate (R00760, EC 2.7.1.4). Catalysed by fructokinase: EH207_01420, EH207_13985.
  Sucrose <=> D-Fructose. Sucrose + H2O <=> D-Fructose + D-Glucose (R00801, EC 3.2.1.20, 3.2.1.26). Catalysed by alpha-glucosidase: EH207_08065; beta-fructofuranosidase: EH207_01405.
  UDP-glucose <=> alpha,alpha'-Trehalose 6-phosphate. UDP-glucose + alpha-D-Glucose 6-phosphate <=> UDP + alpha,alpha'-Trehalose 6-phosphate (R02737, EC 2.4.1.15). Catalysed by trehalose 6-phosphate synthase: EH207_07840.
  alpha,alpha'-Trehalose 6-phosphate <=> alpha,alpha-Trehalose. alpha,alpha'-Trehalose 6-phosphate + H2O <=> alpha,alpha-Trehalose + Orthophosphate (R02778, EC 3.1.3.12). Catalysed by trehalose 6-phosphate phosphatase: EH207_07845.
  Enzyme N6-(dihydrolipoyl)lysine + NAD+ <=> Enzyme N6-(lipoyl)lysine + NADH + H+ (R07618, EC 1.8.1.4). Catalysed by dihydrolipoyl dehydrogenase: lpdA.
  Sinigrin-6-phosphate + H2O <=> Allyl isothiocyanate + Sulfate + D-Glucose 6-phosphate (R13792, EC 3.2.1.86). Catalysed by 6-phospho-beta-glucosidase: EH207_00050.

Other genes on the map
  glpE (EH207_00285): thiosulfate sulfurtransferase GlpE [K02439; EC 2.8.1.1]
  plsX (EH207_07195): phosphate acyltransferase PlsX [K03621; EC 2.3.1.274]
  aguB (EH207_16750): N-carbamoylputrescine amidase [K12251; EC 3.5.1.53]
  EH207_02485: SCP2 domain-containing protein [K24843]

Modules complete in this genome
  Valine/isoleucine biosynthesis, pyruvate => valine / 2-oxobutanoate => isoleucine (M00019)
  Cysteine biosynthesis, serine => cysteine (M00021)
  Shikimate pathway, phosphoenolpyruvate + erythrose-4P => chorismate (M00022)
  Tryptophan biosynthesis, chorismate => tryptophan (M00023)
  Phenylalanine biosynthesis, chorismate => phenylpyruvate => phenylalanine (M00024)
  Riboflavin biosynthesis, plants and bacteria, GTP => riboflavin/FMN/FAD (M00125)
  C10-C20 isoprenoid biosynthesis, bacteria (M00364)
  Histidine biosynthesis, PRPP => histidine (M00026)
  Menaquinone biosynthesis, chorismate (+ polyprenyl-PP) => menaquinol (M00116)
  Ubiquinone biosynthesis, prokaryotes, chorismate (+ polyprenyl-PP) => ubiquinol (M00117)
  Pantothenate biosynthesis, valine/L-aspartate => pantothenate (M00119)
  Threonine biosynthesis, aspartate => homoserine => threonine (M00018)
  Heme biosynthesis, plants and bacteria, glutamate => heme (M00121)
  C5 isoprenoid biosynthesis, non-mevalonate pathway (M00096)
  Leucine biosynthesis, 2-oxoisovalerate => 2-oxoisocaproate (M00432)
  Siroheme biosynthesis, glutamyl-tRNA => siroheme (M00846)
  dTDP-L-Rha biosynthesis, Glc-1P => dTDP-L-Rha (M00793)
  Aerobactin biosynthesis, lysine => aerobactin (M00918)
  Ubiquinone biosynthesis, O2-independent, prokaryotes, chorismate (+ polyprenyl-PP) => ubiquinol (M00989)
